Pathway: Inositol phosphate metabolism - Pseudomonas sp. JY-Q
KEGG pathway psjy00562
Organism: Pseudomonas sp. JY-Q (Prokaryotes > Bacteria > other Gammaproteobacteria > Pseudomonas)
The steps and any description are KEGG's general ones. This genome's genes are matched to them by orthology.
Class: Metabolism > Carbohydrate metabolism

Reactions:
- 1D-myo-Inositol 3-phosphate => myo-Inositol. 1D-myo-Inositol 3-phosphate + H2O <=> myo-Inositol + Orthophosphate (R01187, EC 3.1.3.25). Catalysed by myo-inositol-1(or 4)-monophosphatase: AA098_23255.
- Inositol 1-phosphate => myo-Inositol. Inositol 1-phosphate + H2O <=> myo-Inositol + Orthophosphate (R01185, EC 3.1.3.25). Catalysed by myo-inositol-1(or 4)-monophosphatase: AA098_23255.
- myo-Inositol <=> 2,4,6/3,5-Pentahydroxycyclohexanone. myo-Inositol + NAD+ <=> 2,4,6/3,5-Pentahydroxycyclohexanone + NADH + H+ (R01183, EC 1.1.1.18). Catalysed by myo-inositol 2-dehydrogenase / D-chiro-inositol 1-dehydrogenase: AA098_18075.
- 3-Oxopropanoate => Acetyl-CoA. 3-Oxopropanoate + CoA + NAD+ <=> Acetyl-CoA + CO2 + NADH + H+ (R00705, EC 1.2.1.18, 1.2.1.27). Catalysed by malonate-semialdehyde dehydrogenase (acetylating) / methylmalonate-semialdehyde dehydrogenase: AA098_24425, AA098_04555.
- 3-Oxopropanoate => Acetyl-CoA. 3-Oxopropanoate + CoA + NADP+ <=> Acetyl-CoA + CO2 + NADPH + H+ (R00706, EC 1.2.1.18). Catalysed by malonate-semialdehyde dehydrogenase (acetylating) / methylmalonate-semialdehyde dehydrogenase: AA098_24425, AA098_04555.
- Glycerone phosphate => D-Glyceraldehyde 3-phosphate. D-Glyceraldehyde 3-phosphate <=> Glycerone phosphate (R01015, EC 5.3.1.1). Catalysed by triosephosphate isomerase (TIM): AA098_04270.
- myo-Inositol 4-phosphate => myo-Inositol. myo-Inositol 4-phosphate + H2O <=> myo-Inositol + Orthophosphate (R01186, EC 3.1.3.25). Catalysed by myo-inositol-1(or 4)-monophosphatase: AA098_23255.
- 1D-chiro-Inositol <=> 1-Keto-D-chiro-inositol. 1D-chiro-Inositol + NAD+ <=> 1-Keto-D-chiro-inositol + NADH + H+ (R09951, EC 1.1.1.369). Catalysed by myo-inositol 2-dehydrogenase / D-chiro-inositol 1-dehydrogenase: AA098_18075.
